One subsystem of filtered-Reactions.tbl (DriesClose/Validation-PaRMMoSaHN), a genome-scale metabolic model of an organism or community that the file does not name: 5 reactions and 1 gene.

1. ethylene oxide hydrolase, EC 3.3.2.10
   H2O + Ethylene oxide -> 1,2-Ethanediol  (cytosol)
   Genes: EGBHEG_12575

2. 14,15-EET hydrolase, EC 3.3.2.10
   H2O + 14,15-EET <-> 14,15-DHET  (cytosol)
   Genes: EGBHEG_12575

3. 11,12-EET hydrolase, EC 3.3.2.10
   H2O + 11,12-EET <-> 11,12-DHET  (cytosol)
   Genes: EGBHEG_12575

4. 8,9-EET hydrolase, EC 3.3.2.10
   H2O + 8,9-EET <-> 8,9-DHET  (cytosol)
   Genes: EGBHEG_12575

5. 5,6-EET hydrolase, EC 3.3.2.10
   H2O + 5,6-EET <-> 5,6-DHET  (cytosol)
   Genes: EGBHEG_12575

Subsystem: linoleate metabolites biosynthesis